Exchange and demand reactions in Peptoniphilus harei (metagenomic species pangenome msp_1168)
Subsystem of Gut microbiome atlas model msp_1168, a genome-scale metabolic model of Peptoniphilus harei (metagenomic species pangenome msp_1168). It holds 123 reactions.

Boundary reactions, boundary, both ways: Cl-; Cu2+; Mg; Ca2+; H2O; H2; Fe2+; fe3; L-Alanine; L-Arginine; L-Asparagine; L-Aspartate; L-Cysteine; L-Glutamate; L-Glutamine; L-Histidine; L-Isoleucine; L-Leucine; L-Lysine; L-Methionine; L-Phenylalanine; L-Threonine; L-Tryptophan; L-Tyrosine; L-Valine; Glycine; L-Proline; Mn2+; Co2+; Folate; H+; Zn2+; L-Serine.
Boundary reactions, boundary, closed by default: Sulfate; NH3; Nitrite; O2; D-Glucose; H2S; BIOT; Cytidine; Cytosine; D-Alanine; Deoxyguanosine; Deoxyinosine; Deoxyuridine; D-Serine; Glycerol; GSH; Guanine; Homocysteine; L-Inositol; Ornithine; PPi; XAN; 5'-Deoxyadenosine; Calomide; Cbl; Citrate; Cys-Gly; Glycolaldehyde; N-Acetyl-D-glucosamine; Putrescine; Spermidine; Taurine; Thiamin; TRHL; Oxidized glutathione; Adenine; Nicotinamide; 4-Hydroxybenzoate; D-Glutamate; Nitrate; N-Acetyl-D-mannosamine; Siroheme; Menaquinone 7; 2-Demethylmenaquinone 8; Menaquinone 8; Ubiquinone-8; ABEE; Nicotinamide ribonucleotide; 1,2-Diacyl-sn-glycerol dioctadecanoyl; L-Fucose; Linolenate; Linoleate; H2O2; Sulfite.
Boundary reactions, boundary, leaves the system: Biomass; Butyrate; D-Lactate; Formate; L-Lactate; Propionate; CO2; Acetate; Succinate; (S,S)-2,3-Butanediol; BDOH; Acetaldehyde; Choline; Acetoacetate; Fumarate; indol; Arachidonate; Isovaleric acid.
Boundary reactions, boundary, enters the system: Phosphate; Adenosine; AMP; Deoxyadenosine; Deoxycytidine; D-Ribose; Heme; HYXN; Inosine; Maltose; Niacin; Pyridoxal; Riboflavin; Thymidine; Uracil; Uridine; PAN; D-Fructose.